525284.18 (emmamglass/Gardnerella_Pangenome): Starch and sucrose metabolism
Organism: Gardnerella vaginalis ATCC 14019
15 reactions and 22 genes.
The model file names no subsystems; reactions are grouped by the subsystem or pathway that their identifiers have in BiGG, VMH, KEGG or MetaCyc, so a group may be only a fragment of its pathway.
Identifiers like gvg:HMPREF0421_20224 are KEGG genes, often of other species, which seem to stand in for this genome's matching genes.

- Cyclomaltodextrin + H2O <-> Maltodextrin in the cytosol. Cyclomaltodextrin dextrin-hydrolase (decyclizing) (EC 3.2.1.54), encoded by gvg:HMPREF0421_20224 or gvg:HMPREF0421_20921.
- beta-D-Glucose 1-phosphate <-> beta-D-Glucose 6-phosphate in the cytosol. beta-D-Glucose 1-phosphate 1,6-phosphomutase (EC 5.4.2.6), encoded by aarg:Aargi30884_05980 or gvg:HMPREF0421_21248 or mbu:Mbur_1556.
- D-Glucoside + H2O <-> ROH + D-Glucose in the cytosol. D-Glucoside glucohydrolase (EC 3.2.1.21), encoded by noa:BKM31_32915 or now:GBF35_11770.
- Maltose <-> D-Glucose + Amylose in the cytosol. Glycoside Hydrolase Family 77 Protein, Located In Cytosol (EC 2.4.1.25), encoded by thf:MA03_05655 or gvg:HMPREF0421_20237 or gvg:HMPREF0421_21288.
- Glucose-1-phosphate + Amylose <-> Phosphate + Starch in the cytosol. 1,4-alpha-D-Glucan:orthophosphate alpha-D-glucosyltransferase (EC 2.4.1.1), encoded by gvg:HMPREF0421_20150 or gvg:HMPREF0421_20239 or thf:MA03_05655 or gvg:HMPREF0421_20237 or gvg:HMPREF0421_21227 or gvg:HMPREF0421_21288.
- H2O + Starch <-> TRHL in the cytosol. R09995, encoded by gvg:HMPREF0421_20568.
- Maltose <-> TRHL in the cytosol. Maltose alpha-D-glucosylmutase (EC 5.4.99.16), encoded by gvg:HMPREF0421_20243.
- CELB + H2O <-> 2 beta-D-Glucose in the cytosol. Cellobiose Glucohydrolase (EC 3.2.1.21), encoded by noa:BKM31_32915 or now:GBF35_11770.
- Brachiose + H2O <-> beta-D-Glucose + ALPHA-D-GLUCOSE in the cytosol. Isomaltose 6-alpha-D-glucanohydrolase (EC 3.2.1.10), encoded by gvg:HMPREF0421_20204.
- beta-D-Glucose 1-phosphate + ALPHA-D-GLUCOSE -> Phosphate + Maltose in the cytosol. Maltose:phosphate 1-beta-D-glucosyltransferase (EC 2.4.1.8), encoded by cale:FDN13_04460.
- H2O + Maltose <-> 2 ALPHA-D-GLUCOSE in the cytosol. maltose glucohydrolase (EC 3.2.1.20), encoded by aft:BBF96_01660 or ane:AN27039_2097 or bfr:BF1397.
- H2O + Sucrose <-> FRUCTOSE + ALPHA-D-GLUCOSE in the cytosol. R06088 (EC 3.2.1.20, 3.2.1.26, 3.2.1.48), encoded by aft:BBF96_01660 or ane:AN27039_2097 or bfr:BF1397.
- ATP + FRUCTOSE <-> ADP + H+ + 6-O-phosphonato-beta-D-fructofuranose in the cytosol. Hexokinase (EC 2.7.1.1, 2.7.1.4), encoded by gvh:HMPREF9231_0350.
- H2O -> beta-D-Glucose in the cytosol. 1,4-alpha-D-glucan glucohydrolase (EC 3.2.1.21, 3.2.1.3), encoded by noa:BKM31_32915 or now:GBF35_11770.
- H2O -> beta-D-Xylose in the cytosol. D-xylose xylohydrolase (EC 3.2.1.37), encoded by hol:HORIV_58920.

Genes: gvg:HMPREF0421_20224, gvg:HMPREF0421_20921, gvg:HMPREF0421_20150, gvg:HMPREF0421_20239, thf:MA03_05655, gvg:HMPREF0421_20237, gvg:HMPREF0421_21227, gvg:HMPREF0421_21288, gvg:HMPREF0421_20568, aarg:Aargi30884_05980, gvg:HMPREF0421_21248, mbu:Mbur_1556, noa:BKM31_32915, now:GBF35_11770, cale:FDN13_04460, aft:BBF96_01660, ane:AN27039_2097, bfr:BF1397, gvg:HMPREF0421_20243, gvh:HMPREF9231_0350, hol:HORIV_58920, gvg:HMPREF0421_20204